Lactobacillus delbrueckii subsp. bulgaricus strain Vib27 (Tjmoutinho/Lactobacillus): Streptomycin biosynthesis
Organism: Lactobacillus delbrueckii subsp. bulgaricus
4 reactions and 6 genes.
The model file names no subsystems; reactions are grouped by the subsystem or pathway that their identifiers have in BiGG, VMH, KEGG or MetaCyc, so a group may be only a fragment of its pathway.

reaction | equation | compartment | EC | gene rule | PMID
dTTP:alpha-D-glucose-1-phosphate thymidylyltransferase | Glucose-1-phosphate + TTP <=> PPi + dTDPglucose | cytosol | 2.7.7.24 | 1585_._10_._peg_._1459 or 1585_._10_._peg_._1790 | -
dTDPglucose 4,6-hydro-lyase | dTDPglucose => H2O + dTDP-4-oxo-6-deoxy-D-glucose | cytosol | 4.2.1.46 | 1585_._10_._peg_._1458 | -
ATP:streptomycin 6-phosphotransferase | ATP + Streptomycin <=> ADP + Streptomycin 6-phosphate | cytosol | 2.7.1.72 | 1585_._10_._peg_._1978 or 1585_._10_._peg_._1979 | -
ATP:D-glucose 6-phosphotransferase | ATP + D-Glucose <=> ADP + H+ + D-glucose-6-phosphate | cytosol | 2.7.1.1, 2.7.1.2 | 1585_._10_._peg_._74 | -

Genes: 1585_._10_._peg_._1458, 1585_._10_._peg_._1459, 1585_._10_._peg_._1790, 1585_._10_._peg_._1978, 1585_._10_._peg_._1979, 1585_._10_._peg_._74